A KEGG organism pathway
Organism: Sinorhizobium meliloti 2011 (Prokaryotes > Bacteria > Alphaproteobacteria > Sinorhizobium)
The steps and any description are KEGG's general ones. This genome's genes are matched to them by orthology.

Reaction sequence 1:
1) Pyruvate + Thiamin diphosphate => 2-(alpha-Hydroxyethyl)thiamine diphosphate. Pyruvate + Thiamin diphosphate <=> 2-(alpha-Hydroxyethyl)thiamine diphosphate + CO2 (R00014, EC 1.2.4.1). Catalysed by pyruvate dehydrogenase E1 component subunit alpha: pdhA (SM2011_c01030); pyruvate dehydrogenase E1 component subunit beta: pdhB (SM2011_c01031).
2) 2-(alpha-Hydroxyethyl)thiamine diphosphate + Enzyme N6-(lipoyl)lysine <=> [Dihydrolipoyllysine-residue acetyltransferase] S-acetyldihydrolipoyllysine + Thiamin diphosphate (R03270, EC 1.2.4.1). Catalysed by pyruvate dehydrogenase E1 component subunit alpha: pdhA; pyruvate dehydrogenase E1 component subunit beta: pdhB.
3) [Dihydrolipoyllysine-residue acetyltransferase] S-acetyldihydrolipoyllysine <=> Acetyl-CoA + Enzyme N6-(dihydrolipoyl)lysine. Acetyl-CoA + Enzyme N6-(dihydrolipoyl)lysine <=> CoA + [Dihydrolipoyllysine-residue acetyltransferase] S-acetyldihydrolipoyllysine (R02569, EC 2.3.1.12). Catalysed by pyruvate dehydrogenase E2 component (dihydrolipoyllysine-residue acetyltransferase): pdhC (SM2011_c01032).
- Alternative to steps 1-3: Pyruvate => Acetyl-CoA. Pyruvate + CoA + NAD+ <=> Acetyl-CoA + CO2 + NADH + H+ (R00209, EC 1.2.1.104). Catalysed by pyruvate dehydrogenase E1 component subunit alpha: pdhA; pyruvate dehydrogenase E1 component subunit beta: pdhB; dihydrolipoyl dehydrogenase: lpdA1 (SM2011_c01035), lpdA3 (SM2011_c03204), lpdA2 (SM2011_c02487); pyruvate dehydrogenase E2 component (dihydrolipoyllysine-residue acetyltransferase): pdhC.
4) Enzyme N6-(dihydrolipoyl)lysine <=> Enzyme N6-(lipoyl)lysine. Enzyme N6-(dihydrolipoyl)lysine + NAD+ <=> Enzyme N6-(lipoyl)lysine + NADH + H+ (R07618, EC 1.8.1.4). Catalysed by dihydrolipoyl dehydrogenase: lpdA1, lpdA3, lpdA2.

Reaction sequence 2:
1) Acetyl-CoA <=> Acetyl phosphate. Acetyl-CoA + Orthophosphate <=> CoA + Acetyl phosphate (R00230, EC 2.3.1.8). Catalysed by phosphate acetyltransferase: pta (SM2011_b21532).
2) Acetyl phosphate <=> Acetate. ATP + Acetate <=> ADP + Acetyl phosphate (R00315, EC 2.7.2.1). Catalysed by acetate kinase: ackA2 (SM2011_b21184).

Reaction sequence 3:
1) (S)-Malate <=> Pyruvate + CO2. (S)-Malate + NADP+ <=> Pyruvate + CO2 + NADPH + H+ (R00216, EC 1.1.1.40). Catalysed by malate dehydrogenase (oxaloacetate-decarboxylating)(NADP+): tme (SM2011_c01126), dme (SM2011_c00169).
2) Pyruvate <=> Phosphoenolpyruvate. ATP + Pyruvate + Orthophosphate <=> AMP + Phosphoenolpyruvate + Diphosphate (R00206, EC 2.7.9.1). Catalysed by pyruvate, orthophosphate dikinase: ppdK (SM2011_c00025).

Further reactions:
- Oxaloacetate <=> (S)-Malate. (S)-Malate + NAD+ <=> Oxaloacetate + NADH + H+ (R00342, EC 1.1.1.37). Catalysed by malate dehydrogenase: mdh (SM2011_c02479).
- Phosphoenolpyruvate => Pyruvate. ATP + Pyruvate <=> ADP + Phosphoenolpyruvate (R00200, EC 2.7.1.40). Catalysed by pyruvate kinase: pykA (SM2011_c04005).
- Acetyl phosphate => Acetate. Acetyl phosphate + H2O <=> Acetate + Orthophosphate (R00317, EC 3.6.1.7). Catalysed by acylphosphatase: acyP (SM2011_b20590).
- Acetate <=> Acetyl adenylate. ATP + Acetate <=> Diphosphate + Acetyl adenylate (R00316, EC 6.2.1.1). Catalysed by acetyl-CoA synthetase: acsA3 (SM2011_c00741), acsA1 (SM2011_c04093).
- Acetyl adenylate <=> Acetyl-CoA. Acetyl adenylate + CoA <=> AMP + Acetyl-CoA (R00236, EC 6.2.1.1). Catalysed by acetyl-CoA synthetase: acsA3, acsA1.
- Acetyl-CoA => Acetoacetyl-CoA. 2 Acetyl-CoA <=> CoA + Acetoacetyl-CoA (R00238, EC 2.3.1.9). Catalysed by acetyl-CoA C-acetyltransferase: phbA (SM2011_c03879), fadA (SM2011_c02228), SM2011_c00966, SM2011_a1450, SM2011_c00262.
- Acetyl-CoA => (S)-Malate. (S)-Malate + CoA <=> Acetyl-CoA + H2O + Glyoxylate (R00472, EC 2.3.3.9). Catalysed by malate synthase: glcB (SM2011_c02581).
- Pyruvate => Oxaloacetate. ATP + Pyruvate + HCO3- <=> ADP + Orthophosphate + Oxaloacetate (R00344, EC 6.4.1.1). Catalysed by pyruvate carboxylase: pyc (SM2011_c03895).
- Pyruvate => Acetate. Pyruvate + Ubiquinone + H2O <=> Acetate + Ubiquinol + CO2 (R03145, EC 1.2.5.1). Catalysed by pyruvate dehydrogenase (quinone): SM2011_b20095.
- Acetyl-CoA => Malonyl-CoA. ATP + Acetyl-CoA + HCO3- <=> ADP + Orthophosphate + Malonyl-CoA (R00742, EC 6.4.1.2). Catalysed by acetyl-CoA carboxylase, biotin carboxylase subunit: accC (SM2011_c01345); acetyl-CoA carboxylase carboxyl transferase subunit alpha: accA (SM2011_c00690); acetyl-CoA carboxylase carboxyl transferase subunit beta: accD (SM2011_c02764); acetyl-CoA carboxylase biotin carboxyl carrier protein: accB (SM2011_c01344).
- Acetyl-CoA <=> Acetate. Acetyl-CoA + Propanoate <=> Acetate + Propanoyl-CoA (R00928, EC 2.8.3.1). Catalysed by propionate CoA-transferase: SM2011_a1409, SM2011_c04399.
- Acetyl-CoA => alpha-Isopropylmalate. alpha-Isopropylmalate + CoA <=> Acetyl-CoA + 3-Methyl-2-oxobutanoic acid + H2O (R01213, EC 2.3.3.13). Catalysed by 2-isopropylmalate synthase: leuA2 (SM2011_c02546), leuA1 (SM2011_c02717).
- (R)-Lactate => Pyruvate. (R)-Lactate + 2 Ferricytochrome c <=> Pyruvate + 2 Ferrocytochrome c + 2 H+ (R00197, EC 1.1.2.4). Catalysed by D-lactate dehydrogenase (cytochrome): dld (SM2011_c01455).
- Oxaloacetate <=> Phosphoenolpyruvate. ATP + Oxaloacetate <=> ADP + Phosphoenolpyruvate + CO2 (R00341, EC 4.1.1.49). Catalysed by phosphoenolpyruvate carboxykinase (ATP): pckA (SM2011_c02562).
- Phosphoenolpyruvate => Pyruvate. Nucleoside triphosphate + Pyruvate <=> NDP + Phosphoenolpyruvate (R02320, EC 2.7.1.40). Catalysed by pyruvate kinase: pykA.
- (S)-Malate <=> Fumarate. (S)-Malate <=> Fumarate + H2O (R01082, EC 4.2.1.2). Catalysed by fumarate hydratase, class II: fumC (SM2011_c00149).
- (S)-Lactate => Pyruvate. (S)-Lactate + 2 Ferricytochrome c <=> Pyruvate + 2 Ferrocytochrome c + 2 H+ (R00196, EC 1.1.2.3). Catalysed by L-lactate dehydrogenase (cytochrome): lldD1 (SM2011_b20850), lldD (SM2011_c01712).
- Ethanol <=> Acetaldehyde. Ethanol + NADP+ <=> Acetaldehyde + NADPH + H+ (R00746, EC 1.1.1.2). Catalysed by alcohol dehydrogenase (NADP+): SM2011_c00680.
- Acetaldehyde <=> Acetate. Acetaldehyde + NAD+ + H2O <=> Acetate + NADH + H+ (R00710, EC 1.2.1.3). Catalysed by aldehyde dehydrogenase (NAD+): SM2011_b21301, puuC (SM2011_c01971), SM2011_a1844.
- Acetaldehyde <=> Acetate. Acetaldehyde + NADP+ + H2O <=> Acetate + NADPH + H+ (R00711, EC 1.2.1.-). Catalysed by aldehyde dehydrogenase: SM2011_c02689.
- Ethanol <=> Acetaldehyde. Ethanol + NAD+ <=> Acetaldehyde + NADH + H+ (R00754, EC 1.1.1.1). Catalysed by alcohol dehydrogenase: SM2011_c00105; S-(hydroxymethyl)glutathione dehydrogenase / alcohol dehydrogenase: adhC1 (SM2011_c01270), adhC2 (SM2011_a2113), SM2011_b20170; alcohol dehydrogenase, propanol-preferring: adhA1 (SM2011_a1296).
- (R)-S-Lactoylglutathione => (R)-Lactate. (R)-S-Lactoylglutathione + H2O <=> Glutathione + (R)-Lactate (R01736, EC 3.1.2.6). Catalysed by hydroxyacylglutathione hydrolase: gloB (SM2011_c00708), SM2011_c01587.
- (R)-Lactaldehyde <=> Methylglyoxal. (R)-Lactaldehyde + NAD+ <=> Methylglyoxal + NADH + H+ (R02527, EC 1.1.1.79). Catalysed by glyoxylate/hydroxypyruvate reductase: SM2011_c02828, SM2011_a1838.
- (R)-S-Lactoylglutathione <=> Methylglyoxal. (R)-S-Lactoylglutathione <=> Glutathione + Methylglyoxal (R02530, EC 4.4.1.5). Catalysed by lactoylglutathione lyase: gloA (SM2011_c00290).

Compounds on the reference map, across all species:
Pyruvate; Acetyl-CoA; Acetate; Oxaloacetate; Succinate; Formate; Thiamin diphosphate; Phosphoenolpyruvate; Malonyl-CoA; Acetaldehyde; Fumarate; (S)-Malate; (S)-Lactate; Acetyl phosphate; (R)-Lactate; Acetoacetyl-CoA; (S)-Lactaldehyde; Ethanol; Methylglyoxal; (R)-Lactaldehyde; (R)-2-Hydroxybutane-1,2,4-tricarboxylate; (R)-2-Ethylmalate; alpha-Isopropylmalate; Acetylenedicarboxylate; (R)-S-Lactoylglutathione; 2-Hydroxyethylenedicarboxylate; 2-(alpha-Hydroxyethyl)thiamine diphosphate; Acetyl adenylate; 2-Propylmalate; Enzyme N6-(lipoyl)lysine; Enzyme N6-(dihydrolipoyl)lysine; [Dihydrolipoyllysine-residue acetyltransferase] S-acetyldihydrolipoyllysine

This pathway is Pyruvate metabolism - Sinorhizobium meliloti 2011.
KEGG pathway smel00620
Class: Metabolism > Carbohydrate metabolism

Modules complete in this genome:
- Phosphate acetyltransferase-acetate kinase pathway, acetyl-CoA => acetate (M00579)
- Pyruvate oxidation, pyruvate => acetyl-CoA (M00307)
- CAM (Crassulacean acid metabolism), light (M00169)

Related pathways:
- Glycolysis / Gluconeogenesis; Citrate cycle (TCA cycle); Fatty acid biosynthesis; Alanine, aspartate and glutamate metabolism; Glycine, serine and threonine metabolism; Valine, leucine and isoleucine biosynthesis; Lysine biosynthesis; Glyoxylate and dicarboxylate metabolism; Propanoate metabolism; Butanoate metabolism; Nicotinate and nicotinamide metabolism
